Cysteine and methionine metabolism in Rickettsia typhi str. Wilmington
Subsystem of KBase model GCF_000008045.1, a genome-scale metabolic model of Rickettsia typhi str. Wilmington. It holds 9 reactions and 1 gene.
The model file names no subsystems; reactions are grouped by the subsystem or pathway that their identifiers have in BiGG, VMH, KEGG or MetaCyc, so a group may be only a fragment of its pathway.

- Acetyl-CoA + L-Homoserine → CoA + O-Acetyl-L-homoserine in the cytosol. Acetyl-CoA:L-homoserine O-acetyltransferase (EC 2.3.1.31), no gene assigned.
- H2S + O-Acetyl-L-homoserine → Acetate + Homocysteine in the cytosol. O-acetyl-L-homoserine:hydrogen sulfide S-(3-amino-3-carboxypropyl)transferase (EC 2.5.1.49, 4.2.99.10), no gene assigned.
- Homocysteine + 5-Methyltetrahydrofolate → L-Methionine + Tetrahydrofolate in the cytosol. 5-Methyltetrahydrofolate:L-homocysteine S-methyltransferase (EC 2.1.1.13), no gene assigned.
- H2O + ATP + L-Methionine → Phosphate + PPi + S-Adenosyl-L-methionine + H+ in the cytosol. ATP:L-methionine S-adenosyltransferase (EC 2.5.1.6), encoded by RT_RS03765.
- H+ + H2S + phosphoserine → Phosphate + L-Cysteine in the cytosol. O-phospho-L-serine:hydrogen-sulfide 2-amino-2-carboxyethyltransferase (EC 2.5.1.65), no gene assigned.
- L-Glutamate + 4-methylthio 2-oxobutyrate → 2-Oxoglutarate + L-Methionine in the cytosol. 2-keto-4-methylthiobutyrate transamination (EC 2.6.1.5, 2.6.1.57), no gene assigned.
- Phosphate + 5-Methylthioadenosine → Adenine + methylthioribose-1-phosphate in the cytosol. S-methyl-5'-thioadenosine:phosphate S-methyl-5-thio-alpha-D-ribosyl-transferase (EC 2.4.2.28), no gene assigned.
- methylthioribose-1-phosphate → methylthioribulose-1-phosphate in the cytosol. 5-Methylthio-5-deoxy-D-ribose-1-phosphate ketol-isomerase (EC 5.3.1.23), no gene assigned.
- methylthioribulose-1-phosphate → H2O + 2,3-diketo5-methylthio-1-phosphopentane in the cytosol. S-Methyl-5-thio-D-ribulose-1-phosphate hydro-lyase (EC 4.2.1.109), no gene assigned.